One subsystem of GCA_000020225.1 (dienerlab/2026_strain_course), a genome-scale metabolic model of an organism or community that the file does not name: 7 reactions and 1 gene.

1. Acetamide amidohydrolase, EC 3.5.1.4
   H2O + Acetamide → NH3 + Acetate  (cytosol)
   Genes: CP001071_1_1792

2. 2-phenylacetamide amidohydrolase, EC 3.5.1.4
   H2O + H+ + 2-Phenylacetamide → NH3 + PACT  (cytosol)
   Genes: CP001071_1_1792

3. Indole-3-acetamide amidohydrolase, EC 3.5.1.4
   H2O + Indole-3-acetamide → NH3 + Indoleacetate  (cytosol)
   Genes: CP001071_1_1792

4. 4-Guanidinobutanamide amidohydrolase, EC 3.5.1.4
   H2O + 4-Guanidinobutanamide → NH3 + 4-Guanidinobutanoate  (cytosol)
   Genes: CP001071_1_1792

5. AMID5, EC 3.5.1.4
   H2O + Acrylamide → NH3 + Acrylate  (cytosol)
   Genes: CP001071_1_1792

6. Acylamide aminohydrolase, EC 3.5.1.4
   H2O + Benzamide → NH3 + Benzoate  (cytosol)
   Genes: CP001071_1_1792

7. Monocarboxylic acid amide amidohydrolase, EC 3.5.1.4
   H2O + Monocarboxylic acid amide → NH3 + Carboxylic acid  (cytosol)
   Genes: CP001071_1_1792

Subsystem: L-arginine degradation X (arginine monooxygenase pathway)